One subsystem of AGORA2 Enterococcus faecium Aus0004, a genome-scale metabolic model of Enterococcus faecium Aus0004, version 2.01: 3 reactions and 4 genes.

- phosphate + Sucrose ⇌ D-Fructose + D-Glucose 1-phosphate in the cytosol. Glucosyltransferase IV, reversible (EC 2.4.1.-), encoded by WP_002288137.1. MetaNetX MNXR79288.
- CTP + 3-Deoxy-D-manno-2-octulosonate → CMP-3-deoxy-D-manno-octulosonate + Diphosphate in the cytosol. 3-deoxy-manno-octulosonate cytidylyltransferase (EC 2.7.7.38), encoded by WP_002296531.1 or EFAU004_RS08655. MetaNetX MNXR69298.
- dTDP-4-dehydro-6-deoxy-L-mannose(2-) + H+ + NADPH ⇌ dTDP-L-rhamnose + NADP+ in the cytosol. dTDP-4-dehydrorhamnose reductase, reversible (EC 1.1.1.133), encoded by EFAU004_RS06995 or EFAU004_RS06995. MetaNetX MNXR69950.

Genes: WP_002288137.1, WP_002296531.1, EFAU004_RS08655, EFAU004_RS06995

Subsystem: Lipopolysaccharide biosynthesis